# Metabolic pathways - Bacillus stercoris (part 4 of 8)
KEGG pathway bstr01100
Organism: Bacillus stercoris (Prokaryotes > Bacteria > Bacilli > Bacillus)
Derived from the reference map by orthology, which does not show that the pathway is active here.

[Proline metabolism (module M00972, complete in this genome)]
(3) (S)-1-Pyrroline-5-carboxylate <=> L-Proline. L-Proline + NAD+ <=> (S)-1-Pyrroline-5-carboxylate + NADH + H+ (R01248, EC 1.5.1.2). Catalysed by pyrroline-5-carboxylate reductase: proG (QI003_06980), proC (QI003_10000), proC (QI003_13430), proC (QI003_15265). Alternatively: L-Proline + NADP+ <=> (S)-1-Pyrroline-5-carboxylate + NADPH + H+ (R01251, EC 1.5.1.2). Catalysed by pyrroline-5-carboxylate reductase: proG, proC.
(4) L-Proline <=> (S)-1-Pyrroline-5-carboxylate. L-Proline + Quinone <=> (S)-1-Pyrroline-5-carboxylate + Hydroquinone (R01253, EC 1.5.5.2). Catalysed by proline dehydrogenase: putB (QI003_01835), putM (QI003_19895).

[Guanine ribonucleotide degradation, GMP => Urate (module M00959, complete in this genome)]
(1) GMP <=> Guanosine. GMP + H2O <=> Guanosine + Orthophosphate (R01227, EC 3.1.3.5). Catalysed by 5'-nucleotidase: yunD; 2',3'-cyclic-nucleotide 2'-phosphodiesterase / 3'-nucleotidase / 5'-nucleotidase: yfkN.
(2) Guanosine <=> Guanine. Guanosine + Orthophosphate <=> Guanine + alpha-D-Ribose 1-phosphate (R02147, EC 2.4.2.1). Catalysed by purine-nucleoside phosphorylase: QI003_11665, QI003_15095; purine-nucleoside phosphorylase: deoD; purine-nucleoside/S-methyl-5'-thioadenosine phosphorylase / adenosine deaminase: pgeF.
(3) Guanine <=> Xanthine. Guanine + H2O <=> Xanthine + Ammonia (R01676, EC 3.5.4.3). Catalysed by guanine deaminase: guaD (QI003_07115).
(4) Xanthine <=> Urate. Reaction R02103 (pucD, pucC, pucE), as in step 7 of module M00958.

[Thiamine salvage pathway, HMP/HET => TMP (module M00899, complete in this genome)]
(1) 5-(2-Hydroxyethyl)-4-methylthiazole <=> 4-Methyl-5-(2-phosphooxyethyl)thiazole. ATP + 5-(2-Hydroxyethyl)-4-methylthiazole <=> ADP + 4-Methyl-5-(2-phosphooxyethyl)thiazole (R04448, EC 2.7.1.50). Catalysed by hydroxyethylthiazole kinase: thiM (QI003_22645).
(2) New starting compound: 4-Amino-5-hydroxymethyl-2-methylpyrimidine <=> 4-Amino-2-methyl-5-(phosphooxymethyl)pyrimidine. ATP + 4-Amino-5-hydroxymethyl-2-methylpyrimidine <=> ADP + 4-Amino-2-methyl-5-(phosphooxymethyl)pyrimidine (R03471, EC 2.7.1.49). Catalysed by hydroxymethylpyrimidine/phosphomethylpyrimidine kinase: thiD.
(3) 4-Amino-2-methyl-5-(phosphooxymethyl)pyrimidine <=> 4-Amino-5-hydroxymethyl-2-methylpyrimidine diphosphate. Reaction R04509 (thiD), as in step 7 of module M00895.
(4) 4-Amino-5-hydroxymethyl-2-methylpyrimidine diphosphate + 4-Methyl-5-(2-phosphooxyethyl)thiazole <=> Thiamin monophosphate. 4-Amino-5-hydroxymethyl-2-methylpyrimidine diphosphate + 4-Methyl-5-(2-phosphooxyethyl)thiazole <=> Diphosphate + Thiamin monophosphate (R03223, EC 2.5.1.3). Catalysed by thiamine-phosphate pyrophosphorylase: thiE.

[Serine biosynthesis, glycerate-3P => serine (module M00020, complete in this genome)]
(1) 3-Phospho-D-glycerate <=> 3-Phosphonooxypyruvate. 3-Phospho-D-glycerate + NAD+ <=> 3-Phosphonooxypyruvate + NADH + H+ (R01513, EC 1.1.1.95). Catalysed by D-3-phosphoglycerate dehydrogenase / 2-oxoglutarate reductase: QI003_10055, serA (QI003_11460), QI003_13485, serA (QI003_14890).
(2) 3-Phosphonooxypyruvate <=> O-Phospho-L-serine. O-Phospho-L-serine + 2-Oxoglutarate <=> 3-Phosphonooxypyruvate + L-Glutamate (R04173, EC 2.6.1.52). Catalysed by phosphoserine aminotransferase: serC (QI003_05465).
(3) O-Phospho-L-serine <=> L-Serine. O-Phospho-L-serine + H2O <=> L-Serine + Orthophosphate (R00582, EC 3.1.3.3). Catalysed by phosphoserine phosphatase: ysaA (QI003_17660).

[C10-C20 isoprenoid biosynthesis, bacteria (module M00364, complete in this genome)]
(1) Dimethylallyl diphosphate + Isopentenyl diphosphate <=> Geranyl diphosphate. Dimethylallyl diphosphate + Isopentenyl diphosphate <=> Diphosphate + Geranyl diphosphate (R01658, EC 2.5.1.1). Catalysed by geranylgeranyl diphosphate synthase, type II: ispA (QI003_15525).
(2) Geranyl diphosphate + Isopentenyl diphosphate <=> trans,trans-Farnesyl diphosphate. Geranyl diphosphate + Isopentenyl diphosphate <=> Diphosphate + trans,trans-Farnesyl diphosphate (R02003, EC 2.5.1.10). Catalysed by geranylgeranyl diphosphate synthase, type II: ispA.
(3) trans,trans-Farnesyl diphosphate + Isopentenyl diphosphate <=> Geranylgeranyl diphosphate. trans,trans-Farnesyl diphosphate + Isopentenyl diphosphate <=> Diphosphate + Geranylgeranyl diphosphate (R02061, EC 2.5.1.29). Catalysed by geranylgeranyl diphosphate synthase, type II: ispA.

[Proline biosynthesis, glutamate => proline (module M00015, complete in this genome)]
(1) L-Glutamate <=> L-Glutamyl 5-phosphate. ATP + L-Glutamate <=> ADP + L-Glutamyl 5-phosphate (R00239, EC 2.7.2.11). Catalysed by glutamate 5-kinase: proB (QI003_07085), proB (QI003_09995), proB (QI003_13425).
(2) L-Glutamyl 5-phosphate <=> L-Glutamate 5-semialdehyde. L-Glutamate 5-semialdehyde + Orthophosphate + NADP+ <=> L-Glutamyl 5-phosphate + NADPH + H+ (R03313, EC 1.2.1.41). Catalysed by glutamate-5-semialdehyde dehydrogenase: proA (QI003_07090).
(3) L-Glutamate 5-semialdehyde <=> (S)-1-Pyrroline-5-carboxylate. L-Glutamate 5-semialdehyde <=> (S)-1-Pyrroline-5-carboxylate + H2O (R03314). Non-enzymatic.
(4) (S)-1-Pyrroline-5-carboxylate <=> L-Proline. Reaction R01251 (proG, proC), as in step 3 of module M00972.

[Assimilatory nitrate reduction, nitrate => ammonia (module M00531, complete in this genome)]
(1) Nitrate <=> Nitrite. Nitrite + Acceptor + H2O <=> Nitrate + Reduced acceptor (R00798, EC 1.7.99.-). Catalysed by nitrate reductase / nitrite oxidoreductase, alpha subunit: narG (QI003_22145); nitrate reductase / nitrite oxidoreductase, beta subunit: narH (QI003_22140); assimilatory nitrate reductase catalytic subunit: nasC (QI003_01890); nitrate reductase gamma subunit: narI (QI003_22130).
(2) Nitrite <=> Ammonia. Ammonia + 3 NAD+ + 2 H2O <=> Nitrite + 3 NADH + 3 H+ (R00787, EC 1.7.1.4). Catalysed by nitrite reductase [NAD(P)H] small subunit: nirD (QI003_01880); nitrite reductase [NAD(P)H] large subunit: nasD (QI003_01885), nirB (QI003_01895). Alternatively: Ammonia + 3 NADP+ + 2 H2O <=> Nitrite + 3 NADPH + 3 H+ (R00789, EC 1.7.1.4). Catalysed by nitrite reductase [NAD(P)H] small subunit: nirD; nitrite reductase [NAD(P)H] large subunit: nasD, nirB.

[Phosphatidylethanolamine (PE) biosynthesis, PA => PS => PE (module M00093, complete in this genome)]
(1) Phosphatidate <=> CDP-diacylglycerol. CTP + Phosphatidate <=> Diphosphate + CDP-diacylglycerol (R01799, EC 2.7.7.41). Catalysed by phosphatidate cytidylyltransferase: cdsA (QI003_08875), cdsA (QI003_12300).
(2) CDP-diacylglycerol <=> Phosphatidylserine. CDP-diacylglycerol + L-Serine <=> CMP + Phosphatidylserine (R01800, EC 2.7.8.8). Catalysed by CDP-diacylglycerol---serine O-phosphatidyltransferase: pssA (QI003_01355).
(3) Phosphatidylserine <=> Phosphatidylethanolamine. Phosphatidylserine <=> Phosphatidylethanolamine + CO2 (R02055, EC 4.1.1.65). Catalysed by phosphatidylserine decarboxylase: psd (QI003_01365).

[Arginine biosynthesis, ornithine => arginine (module M00844, complete in this genome)]
(1) Carbamoyl phosphate + L-Ornithine <=> L-Citrulline. Carbamoyl phosphate + L-Ornithine <=> Orthophosphate + L-Citrulline (R01398, EC 2.1.3.3). Catalysed by ornithine carbamoyltransferase: argF (QI003_06070).
(2) L-Citrulline + L-Aspartate <=> N-(L-Arginino)succinate. ATP + L-Citrulline + L-Aspartate <=> AMP + Diphosphate + N-(L-Arginino)succinate (R01954, EC 6.3.4.5). Catalysed by argininosuccinate synthase: argG (QI003_17925).
(3) N-(L-Arginino)succinate <=> L-Arginine + Fumarate. N-(L-Arginino)succinate <=> Fumarate + L-Arginine (R01086, EC 4.3.2.1). Catalysed by argininosuccinate lyase: argH (QI003_17920).

[Lipoic acid biosynthesis, animals and bacteria, octanoyl-ACP => dihydrolipoyl-H => dihydrolipoyl-E2 (module M00883, complete in this genome)]
(1) Octanoyl-[acp] <=> [Glycine cleavage system H]-N6-octanoyl-L-lysine. Octanoyl-[acp] + Glycine cleavage system H <=> [Glycine cleavage system H]-N6-octanoyl-L-lysine + Acyl-carrier protein (R12428, EC 2.3.1.181). Catalysed by lipoyl(octanoyl) transferase: lipM (QI003_15650).
(2) [Glycine cleavage system H]-N6-octanoyl-L-lysine <=> Dihydrolipoylprotein. [Glycine cleavage system H]-N6-octanoyl-L-lysine + [Fe-S] cluster scaffold protein carrying a [4Fe-4S]2+ cluster + 2 S-Adenosyl-L-methionine + 2 Reduced [2Fe-2S] ferredoxin + 8 H+ <=> Dihydrolipoylprotein + [Fe-S] cluster scaffold protein + 2 Hydrogen sulfide + 4 Fe2+ + 2 L-Methionine + 2 5'-Deoxyadenosine + 2 Oxidized [2Fe-2S] ferredoxin (R12424, EC 2.8.1.8). Catalysed by lipoyl synthase: lipA (QI003_19530).
(3) Dihydrolipoylprotein <=> Enzyme N6-(dihydrolipoyl)lysine. Dihydrolipoylprotein + Lipoyl-carrier protein E2 <=> Glycine cleavage system H + Enzyme N6-(dihydrolipoyl)lysine (R12432, EC 2.3.1.204). Catalysed by lipoyl-[GcvH]:protein N-lipoyltransferase: ywfL (QI003_22325).

[Cysteine biosynthesis, serine => cysteine (module M00021, complete in this genome)]
(1) L-Serine <=> O-Acetyl-L-serine. L-Serine + Acetyl-CoA <=> O-Acetyl-L-serine + CoA (R00586, EC 2.3.1.30). Catalysed by serine O-acetyltransferase: cysE (QI003_00610).
(2) O-Acetyl-L-serine + Hydrogen sulfide <=> L-Cysteine. O-Acetyl-L-serine + Hydrogen sulfide <=> L-Cysteine + Acetate (R00897, EC 2.5.1.47). Catalysed by cysteine synthase: cysK (QI003_00435), cysK (QI003_18195).

[GABA biosynthesis, eukaryotes, putrescine => GABA (module M00135, complete in this genome)]
(1) Putrescine <=> N-Acetylputrescine. Reaction R01156. No gene is listed for this step.
(2) N-Acetylputrescine <=> N4-Acetylaminobutanal. N-Acetylputrescine + H2O + Oxygen <=> N4-Acetylaminobutanal + Ammonia + Hydrogen peroxide (R04025, EC 1.4.3.4). Catalysed by monoamine oxidase: QI003_10200, QI003_13630.
(3) N4-Acetylaminobutanal <=> 4-Acetamidobutanoate. N4-Acetylaminobutanal + NAD+ + H2O <=> 4-Acetamidobutanoate + NADH + H+ (R05050, EC 1.2.1.3). Catalysed by aldehyde dehydrogenase (NAD+): dhaS (QI003_10450), dhaS (QI003_13880), ywdH (QI003_22485), aldY (QI003_22945), aldX (QI003_23500).
(4) 4-Acetamidobutanoate <=> 4-Aminobutanoate. Reaction R01987. No gene is listed for this step.

[Phosphate acetyltransferase-acetate kinase pathway, acetyl-CoA => acetate (module M00579, complete in this genome)]
(1) Acetyl-CoA <=> Acetyl phosphate. Acetyl-CoA + Orthophosphate <=> CoA + Acetyl phosphate (R00230, EC 2.3.1.8). Catalysed by phosphate acetyltransferase: pta (QI003_22335).
(2) Acetyl phosphate <=> Acetate. ATP + Acetate <=> ADP + Acetyl phosphate (R00315, EC 2.7.2.1). Catalysed by acetate kinase: ackA (QI003_17935).

[beta-Oxidation (module M00087, partly present)]
(1) Palmitoyl-CoA <=> trans-Hexadec-2-enoyl-CoA. Reaction R01279. No gene is listed for this step.
(2) trans-Hexadec-2-enoyl-CoA <=> (S)-3-Hydroxyhexadecanoyl-CoA. (S)-3-Hydroxyhexadecanoyl-CoA <=> trans-Hexadec-2-enoyl-CoA + H2O (R04738, EC 4.2.1.17). Catalysed by enoyl-CoA hydratase: fadB (QI003_17445).
(3) (S)-3-Hydroxyhexadecanoyl-CoA <=> 3-Oxopalmitoyl-CoA. (S)-3-Hydroxyhexadecanoyl-CoA + NAD+ <=> 3-Oxopalmitoyl-CoA + NADH + H+ (R04737, EC 1.1.1.35). Catalysed by 3-hydroxyacyl-CoA dehydrogenase: fadN (QI003_19885).
(4) 3-Oxopalmitoyl-CoA <=> Tetradecanoyl-CoA + Acetyl-CoA. Tetradecanoyl-CoA + Acetyl-CoA <=> CoA + 3-Oxopalmitoyl-CoA (R03991, EC 2.3.1.16). Catalysed by acetyl-CoA acyltransferase: fadA (QI003_19880).
(5) Tetradecanoyl-CoA <=> trans-Tetradec-2-enoyl-CoA. Reaction R03990. No gene is listed for this step.
(6) trans-Tetradec-2-enoyl-CoA <=> (S)-3-Hydroxytetradecanoyl-CoA. (S)-3-Hydroxytetradecanoyl-CoA <=> trans-Tetradec-2-enoyl-CoA + H2O (R04740, EC 4.2.1.17). Catalysed by enoyl-CoA hydratase: fadB.
(7) (S)-3-Hydroxytetradecanoyl-CoA <=> 3-Oxotetradecanoyl-CoA. (S)-3-Hydroxytetradecanoyl-CoA + NAD+ <=> 3-Oxotetradecanoyl-CoA + NADH (R04739, EC 1.1.1.35). Catalysed by 3-hydroxyacyl-CoA dehydrogenase: fadN.
(8) 3-Oxotetradecanoyl-CoA <=> Lauroyl-CoA + Acetyl-CoA. Lauroyl-CoA + Acetyl-CoA <=> CoA + 3-Oxotetradecanoyl-CoA (R03858, EC 2.3.1.16). Catalysed by acetyl-CoA acyltransferase: fadA.
(9) Lauroyl-CoA <=> 2-trans-Dodecenoyl-CoA. Reaction R03857. No gene is listed for this step.
(10) 2-trans-Dodecenoyl-CoA <=> (S)-3-Hydroxydodecanoyl-CoA. (S)-3-Hydroxydodecanoyl-CoA <=> 2-trans-Dodecenoyl-CoA + H2O (R04170, EC 4.2.1.17). Catalysed by enoyl-CoA hydratase: fadB.
(11) (S)-3-Hydroxydodecanoyl-CoA <=> 3-Oxododecanoyl-CoA. (S)-3-Hydroxydodecanoyl-CoA + NAD+ <=> 3-Oxododecanoyl-CoA + NADH + H+ (R04741, EC 1.1.1.35). Catalysed by 3-hydroxyacyl-CoA dehydrogenase: fadN.
(12) 3-Oxododecanoyl-CoA <=> Decanoyl-CoA + Acetyl-CoA. Decanoyl-CoA + Acetyl-CoA <=> CoA + 3-Oxododecanoyl-CoA (R04742, EC 2.3.1.16). Catalysed by acetyl-CoA acyltransferase: fadA.
(13) Decanoyl-CoA <=> trans-Dec-2-enoyl-CoA. Reaction R04754. No gene is listed for this step.
(14) trans-Dec-2-enoyl-CoA <=> (S)-Hydroxydecanoyl-CoA. (S)-Hydroxydecanoyl-CoA <=> trans-Dec-2-enoyl-CoA + H2O (R04744, EC 4.2.1.17). Catalysed by enoyl-CoA hydratase: fadB.
(15) (S)-Hydroxydecanoyl-CoA <=> 3-Oxodecanoyl-CoA. (S)-Hydroxydecanoyl-CoA + NAD+ <=> 3-Oxodecanoyl-CoA + NADH + H+ (R04743, EC 1.1.1.35). Catalysed by 3-hydroxyacyl-CoA dehydrogenase: fadN.
(16) 3-Oxodecanoyl-CoA <=> Octanoyl-CoA + Acetyl-CoA. Octanoyl-CoA + Acetyl-CoA <=> CoA + 3-Oxodecanoyl-CoA (R03778, EC 2.3.1.16). Catalysed by acetyl-CoA acyltransferase: fadA.
(17) Octanoyl-CoA <=> trans-Oct-2-enoyl-CoA. Reaction R03777. No gene is listed for this step.
(18) trans-Oct-2-enoyl-CoA <=> (S)-3-Hydroxyoctanoyl-CoA. (S)-3-Hydroxyoctanoyl-CoA <=> trans-Oct-2-enoyl-CoA + H2O (R04746, EC 4.2.1.17). Catalysed by enoyl-CoA hydratase: fadB.
(19) (S)-3-Hydroxyoctanoyl-CoA <=> 3-Oxooctanoyl-CoA. (S)-3-Hydroxyoctanoyl-CoA + NAD+ <=> 3-Oxooctanoyl-CoA + NADH + H+ (R04745, EC 1.1.1.35). Catalysed by 3-hydroxyacyl-CoA dehydrogenase: fadN.
(20) 3-Oxooctanoyl-CoA <=> Hexanoyl-CoA + Acetyl-CoA. Hexanoyl-CoA + Acetyl-CoA <=> CoA + 3-Oxooctanoyl-CoA (R04747, EC 2.3.1.16). Catalysed by acetyl-CoA acyltransferase: fadA.
(21) Hexanoyl-CoA <=> trans-Hex-2-enoyl-CoA. Hexanoyl-CoA + FAD <=> trans-Hex-2-enoyl-CoA + FADH2 (R04751, EC 1.3.8.1). Catalysed by butyryl-CoA dehydrogenase: acdA (QI003_22085).
(22) trans-Hex-2-enoyl-CoA <=> (S)-Hydroxyhexanoyl-CoA. Reaction R04749. No gene is listed for this step.
(23) (S)-Hydroxyhexanoyl-CoA <=> 3-Oxohexanoyl-CoA. (S)-Hydroxyhexanoyl-CoA + NAD+ <=> 3-Oxohexanoyl-CoA + NADH + H+ (R04748, EC 1.1.1.35). Catalysed by 3-hydroxyacyl-CoA dehydrogenase: fadN.
(24) 3-Oxohexanoyl-CoA <=> Butanoyl-CoA + Acetyl-CoA. Acetyl-CoA + Butanoyl-CoA <=> CoA + 3-Oxohexanoyl-CoA (R01177, EC 2.3.1.16, 2.3.1.9). Catalysed by acetyl-CoA C-acetyltransferase: yhfS (QI003_05630), mmgA (QI003_15460); acetyl-CoA acyltransferase: fadA.
(25) Butanoyl-CoA <=> Crotonoyl-CoA. Butanoyl-CoA + FAD <=> FADH2 + Crotonoyl-CoA (R01175, EC 1.3.8.1). Catalysed by butyryl-CoA dehydrogenase: acdA.
(26) Crotonoyl-CoA <=> (S)-3-Hydroxybutanoyl-CoA. (S)-3-Hydroxybutanoyl-CoA <=> Crotonoyl-CoA + H2O (R03026, EC 4.2.1.150, 4.2.1.17). Catalysed by short-chain-enoyl-CoA hydratase: QI003_09855; enoyl-CoA hydratase: fadB.
(27) (S)-3-Hydroxybutanoyl-CoA <=> Acetoacetyl-CoA. (S)-3-Hydroxybutanoyl-CoA + NAD+ <=> Acetoacetyl-CoA + NADH + H+ (R01975, EC 1.1.1.35). Catalysed by 3-hydroxyacyl-CoA dehydrogenase: fadN.
(28) Acetoacetyl-CoA <=> Acetyl-CoA. 2 Acetyl-CoA <=> CoA + Acetoacetyl-CoA (R00238, EC 2.3.1.16, 2.3.1.9). Catalysed by acetyl-CoA C-acetyltransferase: yhfS, mmgA; acetyl-CoA acyltransferase: fadA.

[Heme biosynthesis, plants and bacteria, glutamate => heme (module M00121, partly present)]
(1) L-Glutamate <=> L-Glutamyl-tRNA(Glu). tRNA(Glu) + L-Glutamate + ATP <=> L-Glutamyl-tRNA(Glu) + Diphosphate + AMP (R05578, EC 6.1.1.24). Catalysed by nondiscriminating glutamyl-tRNA synthetase: gltX (QI003_00605).
(2) L-Glutamyl-tRNA(Glu) <=> (S)-4-Amino-5-oxopentanoate. Reaction R04109 (hemA), as in step 1 of module M00926.
(3) (S)-4-Amino-5-oxopentanoate <=> 5-Aminolevulinate. Reaction R02272 (gsaB, hemL), as in step 2 of module M00926.
(4) 5-Aminolevulinate <=> Porphobilinogen. Reaction R00036 (hemB), as in step 3 of module M00926.
(5) Porphobilinogen <=> Hydroxymethylbilane. Reaction R00084 (hemC), as in step 4 of module M00926.
(6) Hydroxymethylbilane <=> Uroporphyrinogen III. Reaction R03165 (yjjA, hemD, cobA), as in step 5 of module M00926.
(7) Uroporphyrinogen III <=> Coproporphyrinogen III. Reaction R03197 (hemE), as in step 6 of module M00926.
(8) Coproporphyrinogen III <=> Protoporphyrinogen IX. Coproporphyrinogen III + 2 S-Adenosyl-L-methionine <=> Protoporphyrinogen IX + 2 CO2 + 2 L-Methionine + 2 5'-Deoxyadenosine (R06895, EC 1.3.98.3). Catalysed by oxygen-independent coproporphyrinogen III oxidase: hemZ (QI003_05355), hemW (QI003_16140).
(9) Protoporphyrinogen IX <=> Protoporphyrin. Protoporphyrinogen IX + 3 Oxygen <=> Protoporphyrin + 3 Hydrogen peroxide (R03222, EC 1.3.3.4). Catalysed by protoporphyrinogen/coproporphyrinogen III oxidase: hemY.
(10) Protoporphyrin <=> Heme. Protoporphyrin + Fe2+ <=> Heme + 2 H+ (R00310, EC 4.98.1.1). Catalysed by protoporphyrin/coproporphyrin ferrochelatase: hemH.

[Lysine biosynthesis, succinyl-DAP pathway, aspartate => lysine (module M00016, partly present)]
(1) L-Aspartate <=> 4-Phospho-L-aspartate. Reaction R00480 (thrD, dapG, lysCA), as in step 1 of module M00525.
(2) 4-Phospho-L-aspartate <=> L-Aspartate 4-semialdehyde. Reaction R02291 (asd), as in step 2 of module M00525.
(3) L-Aspartate 4-semialdehyde <=> (2S,4S)-4-Hydroxy-2,3,4,5-tetrahydrodipicolinate. Reaction R10147 (QI003_02785, dapA), as in step 3 of module M00525.
(4) (2S,4S)-4-Hydroxy-2,3,4,5-tetrahydrodipicolinate <=> 2,3,4,5-Tetrahydrodipicolinate. Reaction R04198 (dapB), as in step 4 of module M00525. Alternatively: Reaction R04199 (dapB), as in step 4 of module M00525.
(5) 2,3,4,5-Tetrahydrodipicolinate <=> N-Succinyl-2-L-amino-6-oxoheptanedioate. Reaction R04365. No gene is listed for this step.
(6) N-Succinyl-2-L-amino-6-oxoheptanedioate <=> N-Succinyl-LL-2,6-diaminoheptanedioate. N-Succinyl-LL-2,6-diaminoheptanedioate + 2-Oxoglutarate <=> N-Succinyl-2-L-amino-6-oxoheptanedioate + L-Glutamate (R04475, EC 2.6.1.17). Catalysed by acetylornithine/N-succinyldiaminopimelate aminotransferase: argD.
(7) N-Succinyl-LL-2,6-diaminoheptanedioate <=> LL-2,6-Diaminoheptanedioate. N-Succinyl-LL-2,6-diaminoheptanedioate + H2O <=> Succinate + LL-2,6-Diaminoheptanedioate (R02734, EC 3.5.1.18). Catalysed by succinyl-diaminopimelate desuccinylase: pepV (QI003_18200).
(8) LL-2,6-Diaminoheptanedioate <=> meso-2,6-Diaminoheptanedioate. Reaction R02735 (dapF), as in step 8 of module M00525.
(9) meso-2,6-Diaminoheptanedioate <=> L-Lysine. Reaction R00451 (lysA), as in step 9 of module M00525.

[Pimeloyl-ACP biosynthesis, BioC-BioH pathway, malonyl-ACP => pimeloyl-ACP (module M00572, partly present)]
(1) Malonyl-[acyl-carrier protein] <=> Malonyl-[acp] methyl ester. Reaction R09543. No gene is listed for this step.
(2) Malonyl-[acp] methyl ester <=> 3-Ketoglutaryl-[acp] methyl ester. Malonyl-[acp] methyl ester + Malonyl-[acyl-carrier protein] <=> 3-Ketoglutaryl-[acp] methyl ester + CO2 + Acyl-carrier protein (R10115, EC 2.3.1.179). Catalysed by 3-oxoacyl-[acyl-carrier-protein] synthase II: fabF.
(3) 3-Ketoglutaryl-[acp] methyl ester <=> 3-Hydroxyglutaryl-[acp] methyl ester. 3-Ketoglutaryl-[acp] methyl ester + NADPH + H+ <=> 3-Hydroxyglutaryl-[acp] methyl ester + NADP+ (R10116, EC 1.1.1.100). Catalysed by 3-oxoacyl-[acyl-carrier protein] reductase: yjdA, fabG, efpI, ytkK, QI003_19925, yvaG.
(4) 3-Hydroxyglutaryl-[acp] methyl ester <=> Enoylglutaryl-[acp] methyl ester. 3-Hydroxyglutaryl-[acp] methyl ester <=> Enoylglutaryl-[acp] methyl ester + H2O (R10117, EC 4.2.1.59). Catalysed by 3-hydroxyacyl-[acyl-carrier-protein] dehydratase: fabZ.
(5) Enoylglutaryl-[acp] methyl ester <=> Glutaryl-[acp] methyl ester. Enoylglutaryl-[acp] methyl ester + NADPH + H+ <=> Glutaryl-[acp] methyl ester + NADP+ (R10118, EC 1.3.1.10). Catalysed by enoyl-[acyl-carrier protein] reductase I: fabI.
(6) Glutaryl-[acp] methyl ester <=> 3-Ketopimeloyl-[acp] methyl ester. Glutaryl-[acp] methyl ester + Malonyl-[acyl-carrier protein] <=> 3-Ketopimeloyl-[acp] methyl ester + CO2 + Acyl-carrier protein (R10119, EC 2.3.1.179). Catalysed by 3-oxoacyl-[acyl-carrier-protein] synthase II: fabF.
(7) 3-Ketopimeloyl-[acp] methyl ester <=> 3-Hydroxypimeloyl-[acp] methyl ester. 3-Ketopimeloyl-[acp] methyl ester + NADPH + H+ <=> 3-Hydroxypimeloyl-[acp] methyl ester + NADP+ (R10120, EC 1.1.1.100). Catalysed by 3-oxoacyl-[acyl-carrier protein] reductase: yjdA, fabG, efpI, ytkK, QI003_19925, yvaG.
(8) 3-Hydroxypimeloyl-[acp] methyl ester <=> Enoylpimeloyl-[acp] methyl ester. 3-Hydroxypimeloyl-[acp] methyl ester <=> Enoylpimeloyl-[acp] methyl ester + H2O (R10121, EC 4.2.1.59). Catalysed by 3-hydroxyacyl-[acyl-carrier-protein] dehydratase: fabZ.
(9) Enoylpimeloyl-[acp] methyl ester <=> Pimeloyl-[acyl-carrier protein] methyl ester. Enoylpimeloyl-[acp] methyl ester + NADPH + H+ <=> Pimeloyl-[acyl-carrier protein] methyl ester + NADP+ (R10122, EC 1.3.1.10). Catalysed by enoyl-[acyl-carrier protein] reductase I: fabI.
(10) Pimeloyl-[acyl-carrier protein] methyl ester <=> Pimeloyl-[acyl-carrier protein]. Reaction R09725. No gene is listed for this step.

[Tryptophan biosynthesis, chorismate => tryptophan (module M00023, partly present)]
(1) Chorismate <=> Anthranilate. Chorismate + Ammonia <=> Anthranilate + Pyruvate + H2O (R00985, EC 4.1.3.27). Catalysed by anthranilate synthase component I: trpE (QI003_11260), trpE (QI003_14690). Alternatively: Chorismate + L-Glutamine <=> Anthranilate + Pyruvate + L-Glutamate (R00986, EC 4.1.3.27). Catalysed by anthranilate synthase component I: trpE.
(2) Anthranilate <=> N-(5-Phospho-D-ribosyl)anthranilate. N-(5-Phospho-D-ribosyl)anthranilate + Diphosphate <=> Anthranilate + 5-Phospho-alpha-D-ribose 1-diphosphate (R01073, EC 2.4.2.18). Catalysed by anthranilate phosphoribosyltransferase: trpD (QI003_11255), trpD (QI003_14685).
(3) N-(5-Phospho-D-ribosyl)anthranilate <=> 1-(2-Carboxyphenylamino)-1-deoxy-D-ribulose 5-phosphate (R03509, EC 5.3.1.24). Catalysed by phosphoribosylanthranilate isomerase: QI003_11245, QI003_14675.
(4) 1-(2-Carboxyphenylamino)-1-deoxy-D-ribulose 5-phosphate <=> Indoleglycerol phosphate. 1-(2-Carboxyphenylamino)-1-deoxy-D-ribulose 5-phosphate <=> Indoleglycerol phosphate + CO2 + H2O (R03508, EC 4.1.1.48). Catalysed by indole-3-glycerol phosphate synthase: trpC (QI003_11250), trpC (QI003_14680).
(5) Indoleglycerol phosphate <=> L-Tryptophan. L-Serine + Indoleglycerol phosphate <=> L-Tryptophan + D-Glyceraldehyde 3-phosphate + H2O (R02722, EC 4.2.1.20). Catalysed by tryptophan synthase alpha chain: trpA (QI003_11235), trpA (QI003_14665); tryptophan synthase beta chain: trpB (QI003_11240), trpB (QI003_14670).

[De novo pyrimidine biosynthesis, glutamine (+ PRPP) => UMP (module M00051, partly present)]
(1) L-Glutamine <=> Carbamoyl phosphate. 2 ATP + L-Glutamine + HCO3- + H2O <=> 2 ADP + Orthophosphate + L-Glutamate + Carbamoyl phosphate (R00575, EC 6.3.5.5). Catalysed by carbamoyl-phosphate synthase large subunit: carB (QI003_06065), carB (QI003_08360); carbamoyl-phosphate synthase small subunit: carA (QI003_06060), pyrAA (QI003_08355).
(2) Carbamoyl phosphate <=> N-Carbamoyl-L-aspartate. Carbamoyl phosphate + L-Aspartate <=> Orthophosphate + N-Carbamoyl-L-aspartate (R01397, EC 2.1.3.2). Catalysed by aspartate carbamoyltransferase catalytic subunit: pyrB (QI003_08345).
(3) N-Carbamoyl-L-aspartate <=> (S)-Dihydroorotate. (S)-Dihydroorotate + H2O <=> N-Carbamoyl-L-aspartate (R01993, EC 3.5.2.3). Catalysed by dihydroorotase: pyrC (QI003_08350).
(4) (S)-Dihydroorotate <=> Orotate. (S)-Dihydroorotate + NAD+ <=> Orotate + H+ + NADH (R01869, EC 1.3.1.14). Catalysed by dihydroorotate dehydrogenase electron transfer subunit: pyrK (QI003_08365); dihydroorotate dehydrogenase (NAD+) catalytic subunit: pyrD (QI003_08370).
(5) Orotate + 5-Phospho-alpha-D-ribose 1-diphosphate <=> Orotidine 5'-phosphate. Orotidine 5'-phosphate + Diphosphate <=> Orotate + 5-Phospho-alpha-D-ribose 1-diphosphate (R01870, EC 2.4.2.10). Catalysed by orotate phosphoribosyltransferase: pyrE (QI003_08380).
(6) Orotidine 5'-phosphate <=> UMP. Orotidine 5'-phosphate <=> UMP + CO2 (R00965, EC 4.1.1.23). Catalysed by orotidine-5'-phosphate decarboxylase: pyrF (QI003_08375).

[Leucine degradation, leucine => acetoacetate + acetyl-CoA (module M00036, partly present)]
(1) L-Leucine <=> 4-Methyl-2-oxopentanoate. L-Leucine + 2-Oxoglutarate <=> 4-Methyl-2-oxopentanoate + L-Glutamate (R01090, EC 2.6.1.42). Catalysed by branched-chain amino acid aminotransferase: ilvE, ilvK.
(2) 4-Methyl-2-oxopentanoate + Enzyme N6-(lipoyl)lysine => [Dihydrolipoyllysine-residue (2-methylpropanoyl)transferase] S-(3-methylbutanoyl)dihydrolipoyllysine. 4-Methyl-2-oxopentanoate + Thiamin diphosphate <=> 3-Methyl-1-hydroxybutyl-ThPP + CO2 (R07601, EC 1.2.4.4). Catalysed by 2-oxoisovalerate dehydrogenase E1 component subunit alpha: bfmBAA (QI003_15400); 2-oxoisovalerate dehydrogenase E1 component subunit beta: bfmBAB (QI003_15395). Then: 3-Methyl-1-hydroxybutyl-ThPP + Enzyme N6-(lipoyl)lysine <=> [Dihydrolipoyllysine-residue (2-methylpropanoyl)transferase] S-(3-methylbutanoyl)dihydrolipoyllysine + Thiamin diphosphate (R07602, EC 1.2.4.4). Catalysed by 2-oxoisovalerate dehydrogenase E1 component subunit alpha: bfmBAA; 2-oxoisovalerate dehydrogenase E1 component subunit beta: bfmBAB.
(3) [Dihydrolipoyllysine-residue (2-methylpropanoyl)transferase] S-(3-methylbutanoyl)dihydrolipoyllysine <=> 3-Methylbutanoyl-CoA + Enzyme N6-(dihydrolipoyl)lysine. 3-Methylbutanoyl-CoA + Enzyme N6-(dihydrolipoyl)lysine <=> CoA + [Dihydrolipoyllysine-residue (2-methylpropanoyl)transferase] S-(3-methylbutanoyl)dihydrolipoyllysine (R04097, EC 2.3.1.168). Catalysed by 2-oxoisovalerate dehydrogenase E2 component (dihydrolipoyl transacylase): bfmBB (QI003_15390).
(4) Enzyme N6-(dihydrolipoyl)lysine <=> Enzyme N6-(lipoyl)lysine. Reaction R07618 (acoL, lpdA), as in step 6 of module M00009.
(5) From the product of step 3: 3-Methylbutanoyl-CoA <=> 3-Methylcrotonyl-CoA. Reaction R04095. No gene is listed for this step.
(6) 3-Methylcrotonyl-CoA <=> 3-Methylglutaconyl-CoA. Reaction R04138. No gene is listed for this step.
(7) 3-Methylglutaconyl-CoA <=> (S)-3-Hydroxy-3-methylglutaryl-CoA. Reaction R02085. No gene is listed for this step.
(8) (S)-3-Hydroxy-3-methylglutaryl-CoA <=> Acetoacetate. (S)-3-Hydroxy-3-methylglutaryl-CoA <=> Acetyl-CoA + Acetoacetate (R01360, EC 4.1.3.4). Catalysed by hydroxymethylglutaryl-CoA lyase: ldeG (QI003_09860), ldeG (QI003_13285).

[Purine degradation, xanthine => urea (module M00546, partly present)]
(1) Xanthine <=> Urate. Reaction R02103 (pucD, pucC, pucE), as in step 7 of module M00958.
(2) Urate <=> 5-Hydroxyisourate. Urate + Oxygen + H2O <=> 5-Hydroxyisourate + Hydrogen peroxide (R02106, EC 1.7.3.3). Catalysed by urate oxidase / 2-oxo-4-hydroxy-4-carboxy-5-ureidoimidazoline decarboxylase: pucL (QI003_19590).
(3) 5-Hydroxyisourate <=> 5-Hydroxy-2-oxo-4-ureido-2,5-dihydro-1H-imidazole-5-carboxylate. 5-Hydroxyisourate + H2O <=> 5-Hydroxy-2-oxo-4-ureido-2,5-dihydro-1H-imidazole-5-carboxylate (R06601, EC 3.5.2.17). Catalysed by 5-hydroxyisourate hydrolase: uraH (QI003_19595).
(4) 5-Hydroxy-2-oxo-4-ureido-2,5-dihydro-1H-imidazole-5-carboxylate <=> (S)-Allantoin. 5-Hydroxy-2-oxo-4-ureido-2,5-dihydro-1H-imidazole-5-carboxylate <=> (S)-Allantoin + CO2 (R06604, EC 4.1.1.97). Catalysed by urate oxidase / 2-oxo-4-hydroxy-4-carboxy-5-ureidoimidazoline decarboxylase: pucL.
(5) (S)-Allantoin <=> Allantoate. (S)-Allantoin + H2O <=> Allantoate (R02425, EC 3.5.2.5). Catalysed by allantoinase: pucH (QI003_19570).
(6) Allantoate <=> Urea. Reaction R02422. No gene is listed for this step.

[Glucuronate degradation, glucuronate => pyruvate + glyceraldehyde-3P (module M00061, partly present)]
(1) D-Glucuronate <=> D-Fructuronate (R01482, EC 5.3.1.12). Catalysed by glucuronate isomerase: uxaC.
(2) D-Fructuronate <=> D-Mannonate. Reaction R02454. No gene is listed for this step.
(3) D-Mannonate <=> 2-Dehydro-3-deoxy-D-gluconate. D-Mannonate <=> 2-Dehydro-3-deoxy-D-gluconate + H2O (R05606, EC 4.2.1.8). Catalysed by mannonate dehydratase: uxuA (QI003_06650).
(4) 2-Dehydro-3-deoxy-D-gluconate <=> 2-Dehydro-3-deoxy-6-phospho-D-gluconate. Reaction R01541 (kdgK), as in step 4 of module M00631.
(5) 2-Dehydro-3-deoxy-6-phospho-D-gluconate <=> Pyruvate + D-Glyceraldehyde 3-phosphate. Reaction R05605 (eda), as in step 5 of module M00631.

[Phenylalanine biosynthesis, chorismate => phenylpyruvate => phenylalanine (module M00024, partly present)]
(1) Chorismate <=> Prephenate (R01715, EC 5.4.99.5). Catalysed by chorismate mutase: aroH (QI003_11265), aroH (QI003_14695); chorismate mutase: thrR (QI003_17120); 3-deoxy-7-phosphoheptulonate synthase / chorismate mutase: aroX.
(2) Prephenate <=> Phenylpyruvate. Prephenate <=> Phenylpyruvate + H2O + CO2 (R01373, EC 4.2.1.51). Catalysed by prephenate dehydratase: pheA (QI003_17115).
(3) Phenylpyruvate <=> L-Phenylalanine. L-Phenylalanine + 2-Oxoglutarate <=> Phenylpyruvate + L-Glutamate (R00694, EC 2.6.1.1, 2.6.1.9). Catalysed by aspartate aminotransferase: aspB (QI003_11105), aspB (QI003_14535); histidinol-phosphate aminotransferase: hisC; aspartate aminotransferase: yhdR (QI003_05230).

[Tyrosine biosynthesis, chorismate => HPP => tyrosine (module M00025, partly present)]
(1) Chorismate <=> Prephenate. Reaction R01715 (aroH, thrR, aroX), as in step 1 of module M00024.
(2) Prephenate <=> 3-(4-Hydroxyphenyl)pyruvate. Prephenate + NAD+ <=> 3-(4-Hydroxyphenyl)pyruvate + CO2 + NADH + H+ (R01728, EC 1.3.1.12). Catalysed by prephenate dehydrogenase: QI003_11225, QI003_14655.
(3) 3-(4-Hydroxyphenyl)pyruvate <=> L-Tyrosine. L-Tyrosine + 2-Oxoglutarate <=> 3-(4-Hydroxyphenyl)pyruvate + L-Glutamate (R00734, EC 2.6.1.1, 2.6.1.9). Catalysed by aspartate aminotransferase: aspB; histidinol-phosphate aminotransferase: hisC; aspartate aminotransferase: yhdR.

[GABA (gamma-Aminobutyrate) shunt (module M00027, partly present)]
(1) L-Glutamate <=> 4-Aminobutanoate. Reaction R00261. No gene is listed for this step.
(2) 4-Aminobutanoate <=> Succinate semialdehyde. 4-Aminobutanoate + 2-Oxoglutarate <=> Succinate semialdehyde + L-Glutamate (R01648, EC 2.6.1.19). Catalysed by 4-aminobutyrate aminotransferase / (S)-3-amino-2-methylpropionate transaminase / 5-aminovalerate transaminase: gabT (QI003_02210).
(3) Succinate semialdehyde <=> Succinate. Succinate semialdehyde + NAD+ + H2O <=> Succinate + NADH + H+ (R00713, EC 1.2.1.16). Catalysed by succinate-semialdehyde dehydrogenase / glutarate-semialdehyde dehydrogenase: gabD (QI003_02215). Alternatively: Succinate semialdehyde + NADP+ + H2O <=> Succinate + NADPH + H+ (R00714, EC 1.2.1.16, 1.2.1.79). Catalysed by succinate-semialdehyde dehydrogenase / glutarate-semialdehyde dehydrogenase: gabD.
